630129.0 (lanl/friendlyNets): Pyrimidine metabolism
Organism: Bifidobacterium catenulatum subsp. kashiwanohense
38 reactions and 29 genes.
The model file names no subsystems; reactions are grouped by the subsystem or pathway that their identifiers have in BiGG, VMH, KEGG or MetaCyc, so a group may be only a fragment of its pathway.

reaction | equation | compartment | EC | gene rule | PMID
rxn00364_c0: ATP:CMP phosphotransferase | ATP + CMP + H+ <-> ADP + CDP | cytosol | 2.7.4.14, 2.7.4.25 | WP_033501084.1 | -
rxn06076_c0: 2'-Deoxycytidine diphosphate:oxidized-thioredoxin 2'-oxidoreductase | CDP + trdrd -> H2O + dCDP + trdox | cytosol | 1.17.4.1 | WP_154303810.1 and WP_033501194.1 and WP_154303809.1 | -
rxn01219_c0: ATP:dCMP phosphotransferase | dCMP + ATP + H+ <-> dCDP + ADP | cytosol | 2.7.4.14, 2.7.4.25 | WP_033501084.1 | -
rxn01673_c0: ATP:dCDP phosphotransferase | ATP + dCDP -> ADP + dCTP | cytosol | 2.7.4.6 | - | -
rxn05059_c0: dCTP aminohydrolase (dUMP-forming) | 2 H2O + dCTP -> dUMP + PPi + NH3 + H+ | cytosol | 3.5.4.30 | WP_055063865.1 | -
rxn01517_c0: ATP:dUMP phosphotransferase | ATP + H+ + dUMP <-> dUDP + ADP | cytosol | 2.7.4.4, 2.7.4.9 | WP_154304360.1 | -
rxn01521_c0: 2'-Deoxyuridine 5'-monophosphate phosphohydrolase | H2O + dUMP -> Deoxyuridine + Phosphate | cytosol | 3.1.3.5 | WP_154303687.1 | -
rxn01520_c0: 5,10-Methylenetetrahydrofolate:dUMP C-methyltransferase | 5-10-Methylenetetrahydrofolate + dUMP -> dTMP + Dihydrofolate | cytosol | 2.1.1.45 | WP_171842691.1 | -
rxn01145_c0: Thymidylate 5'-phosphohydrolase | dTMP + H2O -> Thymidine + Phosphate | cytosol | 3.1.3.35, 3.1.3.5 | WP_154303687.1 | -
rxn01513_c0: ATP:dTMP phosphotransferase | ATP + H+ + dTMP <-> ADP + dTDP | cytosol | 2.7.4.12, 2.7.4.13, 2.7.4.9 | WP_154304360.1 | -
rxn01512_c0: ATP:dTDP phosphotransferase | ATP + dTDP -> ADP + TTP | cytosol | 2.7.4.6 | - | -
rxn05289_c0: NADPH:oxidized-thioredoxin oxidoreductase | NADPH + H+ + trdox <-> NADP + trdrd | cytosol | 1.6.4.5, 1.8.1.9 | WP_154304444.1 | -
rxn05235_c0: 2'-Deoxyuridine 5'-triphosphate:oxydized-thioredoxin 2'-oxidoreductase | trdrd + CTP -> dCTP + trdox + H2O | cytosol | 1.17.4.2 | WP_154304113.1 | -
rxn05236_c0: 2'-Deoxyuridine 5'-triphosphate:oxydized-thioredoxin 2'-oxidoreductase | UTP + trdrd -> dUTP + H2O + trdox | cytosol | 1.17.4.2 | WP_154304113.1 | -
rxn01519_c0: dUTP nucleotidohydrolase | H2O + dUTP -> PPi + 2 H+ + dUMP | cytosol | 3.6.1.19, 3.6.1.23 | WP_154304012.1 | -
rxn06075_c0: 2'-Deoxyuridine 5'-diphosphate:oxidized-thioredoxin 2'-oxidoreductase | UDP + trdrd -> H2O + dUDP + trdox | cytosol | 1.17.4.1 | WP_154303810.1 and WP_033501194.1 and WP_154303809.1 | -
rxn00409_c0: ATP:CDP phosphotransferase | ATP + CDP -> ADP + CTP | cytosol | 2.7.4.6 | - | -
rxn00367_c0: CTP diphosphohydrolase (diphosphate-forming) | H2O + CTP -> PPi + CMP + 2 H+ | cytosol | 3.6.1.-, 3.6.1.65, 3.6.1.8 | WP_128805881.1 | -
rxn01218_c0: 2'-Deoxycytidine 5'-monophosphate phosphohydrolase | H2O + dCMP -> Deoxycytidine + Phosphate | cytosol | 3.1.3.-, 3.1.3.5 | WP_154303687.1 | -
rxn01465_c0: (S)-Dihydroorotate amidohydrolase | H2O + S-Dihydroorotate <-> N-Carbamoyl-L-aspartate + H+ | cytosol | 3.5.2.3 | WP_033501163.1 | -
rxn00363_c0: Cytidine-5'-monophosphate phosphohydrolase | H2O + CMP -> Cytidine + Phosphate | cytosol | 3.1.3.5, 3.1.3.91 | WP_154303687.1 | -
rxn01541_c0: Cytidine ribohydrolase | H2O + Cytidine <-> D-Ribose + Cytosine | cytosol | 3.2.2.3, 3.2.2.8 | WP_004219551.1 | -
rxn00797_c0: Uridine ribohydrolase | H2O + Uridine <-> Uracil + D-Ribose | cytosol | 3.2.2.3, 3.2.2.8 | WP_004219551.1 | -
rxn00711_c0: UMP:diphosphate phospho-alpha-D-ribosyltransferase | Uracil + PRPP -> PPi + H+ + UMP | cytosol | 2.4.2.9 | WP_154303409.1 | -
rxn00708_c0: Uridine 5'-monophosphate phosphohydrolase | H2O + UMP -> Uridine + Phosphate | cytosol | 3.1.3.5 | WP_154303687.1 | -
rxn00119_c0: ATP:UMP phosphotransferase | ATP + H+ + UMP <-> ADP + UDP | cytosol | 2.7.4.14, 2.7.4.22, 2.7.4.4 | WP_033501062.1 | -
rxn00717_c0: Cytosine aminohydrolase | Cytosine + H2O + H+ -> Uracil + NH3 | cytosol | 3.5.4.1 | WP_131271739.1 or WP_154303640.1 | -
rxn01025_c0: 5-Methylcytosine aminohydrolase | 5-Methylcytosine + H2O + H+ -> Thymine + NH3 | cytosol | 3.5.4.1 | WP_131271739.1 or WP_154303640.1 | -
rxn00714_c0: P1,P4-bis(5'-uridyl)-tetraphosphate uridylohydrolase | UppppU + H2O -> UTP + H+ + UMP | cytosol | 3.6.1.17 | WP_154303805.1 | -
rxn00463_c0: Uridine triphosphate pyrophosphohydrolase | H2O + UTP -> PPi + 2 H+ + UMP | cytosol | 3.6.1.19, 3.6.1.8 | WP_128805881.1 | -
rxn00412_c0: UTP:L-glutamine amido-ligase (ADP-forming) | H2O + ATP + L-Glutamine + UTP -> ADP + Phosphate + L-Glutamate + CTP + 2 H+ | cytosol | 6.3.4.2 | WP_154303800.1 | -
rxn00410_c0: UTP:ammonia ligase(ADP-forming) | ATP + NH3 + UTP -> ADP + Phosphate + CTP + 2 H+ | cytosol | 6.3.4.2 | WP_154303800.1 | -
rxn00414_c0: hydrogen-carbonate:L-glutamine amido-ligase (ADP-forming, carbamate-phosphorylating) | H2O + 2 ATP + L-Glutamine + H2CO3 -> 2 ADP + Phosphate + L-Glutamate + 2 H+ + Carbamoylphosphate | cytosol | 6.3.5.5 | WP_154303621.1 and WP_154303620.1 | -
rxn01018_c0: Carbamoyl-phosphate:L-aspartate carbamoyltransferase | L-Aspartate + Carbamoylphosphate -> Phosphate + H+ + N-Carbamoyl-L-aspartate | cytosol | 2.1.3.2 | WP_171842649.1 or WP_003834948.1 | -
rxn01361_c0: (S)-dihydroorotate:NAD+ oxidoreductase | NAD + S-Dihydroorotate <-> NADH + H+ + Orotate | cytosol | 1.3.1.14, 1.3.3.2 | WP_033501161.1 or WP_033501160.1 | -
rxn01362_c0: Orotidine-5'-phosphate:diphosphate phospho-alpha-D-ribosyl-transferase | PRPP + Orotate -> PPi + H+ + Orotidylic acid | cytosol | 2.4.2.10 | WP_033501159.1 | -
rxn00710_c0: orotidine-5'-phosphate carboxy-lyase (UMP-forming) | Orotidylic acid + H+ -> UMP + CO2 | cytosol | 4.1.1.23 | WP_154303826.1 or WP_154303622.1 | -
rxn00117_c0: ATP:UDP phosphotransferase | ATP + UDP -> ADP + UTP | cytosol | 2.7.4.6 | - | -